One subsystem of MJR8396C (wtscott31/megasphaera-mjr8396c-gem), a genome-scale metabolic model of an organism or community that the file does not name: 5 reactions and 6 genes.

1. ATP phosphohydrolase (protein-secreting), EC 7.1.2.2
   H2O + ATP => Phosphate + H+ + ADP  (cytosol)
   Genes: KQ958176_1_13 or KQ958172_1_47 or KQ958205_1_9 or KQ958206_1_92

2. UDP-N-acetyl-D-glucosamine 2-epimerase, EC 5.1.3.14
   H2O + UDP-N-acetylglucosamine => UDP + N-Acetyl-D-mannosamine  (cytosol)

3. UDP-N-acetyl-D-glucosamine 2-epimerase, EC 5.1.3.14
   UDP-N-acetylglucosamine <=> UDP-N-acetyl-D-mannosamine  (cytosol)
   Genes: KQ958176_1_6

4. N-acetyl-D-mannosamine N-acetylmannosaminohydrolase, EC 5.1.3.14
   H2O + UDP-N-acetyl-D-mannosamine => UDP + N-Acetyl-D-mannosamine  (cytosol)
   Genes: KQ958176_1_6

5. UDP-N-acetyl-D-glucosamine:undecaprenyl-phosphate N-acetyl-D-glucosamine phosphotransferase, EC 2.7.8.33
   UDP-N-acetylglucosamine + Undecaprenylphosphate <=> UMP + Undecaprenyl diphospho N-acetyl-glucosamine  (cytosol)
   Genes: KQ958176_1_5

Genes: KQ958176_1_13, KQ958172_1_47, KQ958205_1_9, KQ958206_1_92, KQ958176_1_6, KQ958176_1_5

Subsystem: poly(3-O-beta-D-glucopyranosyl-N-acetylgalactosamine 1-phosphate) wall teichoic acid biosynthesis